One subsystem of Prevotella_sp._TF2-5_[PrespTF25_FD]-draft (thh32/MiMiC2), a genome-scale metabolic model of Prevotella sp.: 5 reactions and 1 gene.

1. alpha-D-Glucose 1-phosphate 1,6-phosphomutase, EC 5.4.2.2, 2.7.5.1
   Glucose-1-phosphate <=> D-glucose-6-phosphate  (cytosol)
   Genes: scaffold00006_104575_103238

2. D-Ribose 1,5-phosphomutase, EC 5.4.2.2, 2.7.5.1
   Ribose 1-phosphate <=> ribose-5-phosphate  (cytosol)
   Genes: scaffold00006_104575_103238

3. alpha-D-Hexose 1-phosphate 1,6-phosphomutase, EC 5.4.2.2, 2.7.5.1
   alpha-D-Hexose 1-phosphate <=> alpha-D-Hexose 6-phosphate  (cytosol)
   Genes: scaffold00006_104575_103238

4. alpha-D-glucose 1,6-phosphomutase, EC 5.4.2.2, 2.7.5.1
   Glucose-1-phosphate <=> beta-D-Glucose 6-phosphate  (cytosol)
   Genes: scaffold00006_104575_103238

5. D-Ribose 1,5-phosphomutase, EC 5.4.2.2, 2.7.5.1
   Ribose 1-phosphate <=> alpha-D-Ribose 5-phosphate  (cytosol)
   Genes: scaffold00006_104575_103238

Subsystem: sucrose degradation II (sucrose synthase)